Pathway: Sulfur cycle - Hyphococcus formosus
KEGG pathway hfo01320
Organism: Hyphococcus formosus (Prokaryotes > Bacteria > Alphaproteobacteria > Hyphococcus)
Derived from the reference map by orthology, which does not show that the pathway is active here.
Only part of this genome's gene assignments is listed here.
Class: Pathway map

Sulfur is one of the six most common chemical elements CHNOPS that constitute living organisms. This map shows a biogeochemical cycle of sulfur compounds and how different microorganisms are responsible for chemical transformations under different environments including atmospheric, hydrospheric and lithospheric environments. Details of chemical reactions and responsible enzymes are shown in map00920 for Sulfur metabolism. Here chemical transformations are represented by KEGG modules, including sulfur reduction from elemental sulfur to hydrogen sulfide by sulfur-reducing bacteria and archaea, sulfide oxidation from hydrogen sulfide to elemental sulfur by sulfur-oxidizing phototrophs, sulfur oxidataion from thiosulfate to sulfate by sulfur-oxidizing chemotrophs, dissimilatory sulfate reduction by sulfate-reducing bacteria and archaea, and assimilatory sulfate reduction by both prokaryotes and eukaryotes excluding animals.

Reactions:
  Sulfate => Adenylyl sulfate. ATP + Sulfate <=> Diphosphate + Adenylyl sulfate (R00529, EC 2.7.7.4). Catalysed by bifunctional enzyme CysN/CysC: cysN (ABFZ83_02815); sulfate adenylyltransferase subunit 2: cysD (ABFZ83_02820).
  Adenylyl sulfate => 3'-Phosphoadenylyl sulfate. ATP + Adenylyl sulfate <=> ADP + 3'-Phosphoadenylyl sulfate (R00509, EC 2.7.1.25). Catalysed by bifunctional enzyme CysN/CysC: cysN.

Modules complete in this genome:
  Cysteine biosynthesis, serine => cysteine (M00021)
